# Phospholipid Biosynthesis CL(14:0/15:0cycw5/17:0cycw7/14:0) (SMP0577074)

Organism: Barnesiella intestinihominis YIT 11860
Category: Metabolite Pathway / Metabolic
Propagated by homology from SMP0001046

## Summary
Phospholipids are membrane components in E. coli. The major phospholipids of E. coli are phosphatidylethanolamine, phosphatidylglycerol, and cardiolipin. All phospholipids contain sn-glycerol-3-phosphate esterified with fatty acids at the sn-1 and sn-2 positions. The reaction starts from a glycerone phosphate (dihydroxyacetone phosphate) produced in glycolysis. The glycerone phosphate is transformed into an sn-glycerol 3-phosphate (glycerol 3 phosphate) by NADPH-driven glycerol-3-phosphate dehydrogenase. sn-Glycerol 3-phosphate is transformed to a 1-acyl-sn-glycerol 3-phosphate (lysophosphatidic acid). This can be achieved by an sn-glycerol-3-phosphate acyltransferase that interacts either with a long-chain acyl-CoA or with an acyl-[acp]. The 1-acyl-sn-glycerol 3-phosphate is transformed into a 1,2-diacyl-sn-glycerol 3-phosphate (phosphatidic acid) through a 1-acylglycerol-3-phosphate O-acyltransferase. This compound is then converted into a CPD-diacylglycerol through a CTP phosphatidate cytididyltransferase. CPD-diacylglycerol can be transformed either into an L-1-phosphatidylserine or an L-1-phosphatidylglycerol-phosphate through a phosphatidylserine synthase or a phosphatidylglycerophosphate synthase, respectively. The L-1-phosphatidylserine transforms into L-1-phosphatidylethanolamine through a phosphatidylserine decarboxylase. On the other hand, L-1-phosphatidylglycerol-phosphate gets transformed into an L-1-phosphatidyl-glycerol through a phosphatidylglycerophosphatase. These 2 products combine to produce a cardiolipin and an ethanolamine. The L-1 phosphatidyl-glycerol can also interact with cardiolipin synthase resulting in a glycerol and a cardiolipin.

## Reactions among these elements
1. PG(17:0cycw7/14:0) + PG(14:0/15:0cycw5) => Glycerol + CL(14:0/15:0cycw5/17:0cycw7/14:0); catalysed by cardiolipin synthase

## Proteins
Glycerol-3-phosphate dehydrogenase; 1-acyl-sn-glycerol-3-phosphate acyltransferase; Phosphatidate cytidylyltransferase; Rhamnulokinase; CDP-diacylglycerol--serine O-phosphatidyltransferase; Cardiolipin synthase; Pyruvate dehydrogenase

## Genes in the diagram
HMPREF9448_00655, HMPREF9448_01640, HMPREF9448_01132, HMPREF9448_02068, HMPREF9448_00927, HMPREF9448_02082, HMPREF9448_00484, HMPREF9448_01617, HMPREF9448_02402, HMPREF9448_02371

## Metabolites
9,10-Methylenetetradecanoyl-CoA; acyl-[acp] ; a holo-[acyl-carrier protein]; Carbon dioxide; CDP-DG(14:0/15:0cycw5); CDP-DG(17:0cycw7/14:0); CL(14:0/15:0cycw5/17:0cycw7/14:0); Coenzyme A; Cytidine monophosphate; Cytidine triphosphate; Dihydroxyacetone phosphate; Ethanolamine; Glycerol; Glycerol 3-phosphate; Hydrogen Ion; L-Serine; LysoPA(14:0/0:0); NADP; NADPH; PA(14:0/15:0cycw5); PE(14:0/15:0cycw5); PG(14:0/15:0cycw5); PG(17:0cycw7/14:0); PGP(17:0cycw7/14:0); Phosphate; Phosphatidic Acid; Protein; PS(14:0/15:0cycw5); Pyrophosphate; Tetradecanoyl-CoA ; Water